Pathway: Phosphotransferase system (PTS) - Cutibacterium acnes subsp. defendens ATCC 11828
KEGG pathway pad02060
Organism: Cutibacterium acnes subsp. defendens ATCC 11828 (Prokaryotes > Bacteria > Actinomycetota > Cutibacterium)
Derived from the reference map by orthology, which does not show that the pathway is active here.
Only part of this genome's gene assignments is listed here.
Class: Environmental Information Processing > Membrane transport

## Interactions and regulation (reference wiring, genes placed by orthology)
* D-Glucose is linked to the complex of TIIST44_06160 [crr]/TIIST44_11085 [crr] + TIIST44_06165 [ptsG] (relation type not given).
* The complex of TIIST44_06160 [crr]/TIIST44_11085 [crr] + TIIST44_06165 [ptsG] is linked to D-Glucose 6-phosphate (relation type not given).
* N-Acetyl-D-glucosamine is linked to TIIST44_11105 [nagE] (relation type not given).
* TIIST44_11105 [nagE] is linked to N-Acetyl-D-glucosamine 6-phosphate (relation type not given).
* Maltose/D-Glucose is linked to TIIST44_06160 [crr]/TIIST44_11085 [crr] (relation type not given).
* TIIST44_06160 [crr]/TIIST44_11085 [crr] is linked to Maltose 6'-phosphate/D-Glucose 6-phosphate (relation type not given).
* Sucrose is linked to TIIST44_08935 [scrA] (relation type not given).
* TIIST44_08935 [scrA] is linked to Sucrose 6-phosphate (relation type not given).
* Arbutin/Salicin/Cellobiose is linked to TIIST44_06160 [crr]/TIIST44_11085 [crr] (relation type not given).
* TIIST44_06160 [crr]/TIIST44_11085 [crr] is linked to Arbutin 6-phosphate/Salicin 6-phosphate/6-Phospho-beta-D-glucosyl-(1,4)-D-glucose (relation type not given).
* alpha,alpha-Trehalose is linked to TIIST44_06160 [crr]/TIIST44_11085 [crr] (relation type not given).
* TIIST44_06160 [crr]/TIIST44_11085 [crr] is linked to alpha,alpha'-Trehalose 6-phosphate (relation type not given).
* N-Acetylmuramate is linked to TIIST44_06160 [crr]/TIIST44_11085 [crr] (relation type not given).
* TIIST44_06160 [crr]/TIIST44_11085 [crr] is linked to N-Acetylmuramic acid 6-phosphate (relation type not given).
* D-Sorbitol is linked to the complex of TIIST44_00415 [srlE] + TIIST44_00420 [srlB]/TIIST44_06490 [srlB] (relation type not given).
* The complex of TIIST44_00415 [srlE] + TIIST44_00420 [srlB]/TIIST44_06490 [srlB] is linked to Sorbitol 6-phosphate (relation type not given).
* Galactitol is linked to the complex of TIIST44_04750 [gatB]/TIIST44_06495 [gatB]/TIIST44_06545 [gatB] + TIIST44_04735 [gatA]/TIIST44_06540 [gatA] (relation type not given).
* The complex of TIIST44_04750 [gatB]/TIIST44_06495 [gatB]/TIIST44_06545 [gatB] + TIIST44_04735 [gatA]/TIIST44_06540 [gatA] is linked to Galactitol 1-phosphate (relation type not given).
* Mannitol is linked to TIIST44_10055 [mtlA] (relation type not given).
* TIIST44_10055 [mtlA] is linked to D-Mannitol 1-phosphate (relation type not given).
* Ascorbate is linked to the complex of ulaA + TIIST44_06975 [ulaC] (relation type not given).
* The complex of ulaA + TIIST44_06975 [ulaC] is linked to L-Ascorbate 6-phosphate (relation type not given).
* Cellobiose/Chitobiose is linked to the complex of TIIST44_08910 [celA] + TIIST44_08895 [celC] (relation type not given).
* The complex of TIIST44_08910 [celA] + TIIST44_08895 [celC] is linked to N,N'-Diacetylchitobiose 6'-phosphate/6-Phospho-beta-D-glucosyl-(1,4)-D-glucose (relation type not given).

## Genes
* TIIST44_08895: PTS cellobiose-specific component IIA [K02759; EC 2.7.1.196, 2.7.1.205]
* TIIST44_08910: PTS system, lichenan-specific IIB component [K02760; EC 2.7.1.196, 2.7.1.205]
* TIIST44_03970: phosphoenolpyruvate-dependent sugar phosphotransferase system, EIIA 2 [K02768; EC 2.7.1.202]
* TIIST44_05365: putative ATP synthase F0, A subunit [K02770; EC 2.7.1.202]
* TIIST44_04735: phosphoenolpyruvate-dependent sugar phosphotransferase system, EIIA 2 [K02773; EC 2.7.1.200]
* TIIST44_06540: phosphoenolpyruvate-dependent sugar phosphotransferase system, EIIA 2 [K02773; EC 2.7.1.200]
* TIIST44_04750: PTS system, galactitol-specific IIB component [K02774; EC 2.7.1.200]
* TIIST44_06495: putative phosphotransferase enzyme [K02774; EC 2.7.1.200]
* TIIST44_06545: PTS system, Lactose/Cellobiose specific IIB subunit [K02774; EC 2.7.1.200]
* TIIST44_06160: PTS system, glucose/sucrose specific IIA subunit [K02777; EC 2.7.1.-]
* TIIST44_11085: putative PTS system, N-acetylglucosamine-specific IIA component [K02777; EC 2.7.1.-]
* TIIST44_06165: PTS system sugar-specific EII component [K02779; EC 2.7.1.199]
* TIIST44_00420: PTS system, glucitol/sorbitol-specific, IIA component [K02781; EC 2.7.1.198]
* TIIST44_06490: putative PTS family protein [K02781; EC 2.7.1.198]
* TIIST44_00415: PTS system, glucitol/sorbitol-specific IIB component and second of two IIC component [K02782; EC 2.7.1.198]
* TIIST44_10055: PTS system, mannitol-specific IIABC component [K02800; EC 2.7.1.197]
* TIIST44_11105: phosphotransferase system, EIIC [K02804; EC 2.7.1.193]
* TIIST44_08935: PTS system, sucrose-specific IIBC component [K02810; EC 2.7.1.211]
* TIIST44_06975: phosphotransferase system protein, mannitol/fructose-specific IIA subunit [K02821; EC 2.7.1.194]
* ulaA (TIIST44_06970): ascorbate PTS system EIIC component [K03475]
* TIIST44_06470: putative phosphoenolpyruvate-protein kinase [K08483; EC 2.7.3.9]
